Cardiolipin Biosynthesis CL(18:1(9Z)/18:2(9Z,12Z)/20:5(5Z,8Z,11Z,14Z,17Z)/20:3(11Z,14Z,17Z)) (SMP0214908)

Organism: Homo sapiens
Category: Metabolite Pathway / Metabolic

Summary:
Cardiolipin (CL) is an important component of the inner mitochondrial membrane where it constitutes about 20% of the total lipid composition. It is essential for the optimal function of numerous enzymes that are involved in mitochondrial energy metabolism (Wikipedia). Cardiolipin biosynthesis occurs mainly in the mitochondria, but there also exists an alternative synthesis route for CDP-diacylglycerol that takes place in the endoplasmic reticulum. This second route may supplement this pathway. All membrane-localized enzymes are coloured dark green in the image. First, dihydroxyacetone phosphate (or glycerone phosphate) from glycolysis is used by the cytosolic enzyme glycerol-3-phosphate dehydrogenase [NAD(+)] to synthesize sn-glycerol 3-phosphate. Second, the mitochondrial outer membrane enzyme glycerol-3-phosphate acyltransferase esterifies an acyl-group to the sn-1 position of sn-glycerol 3-phosphate to form 1-acyl-sn-glycerol 3-phosphate (lysophosphatidic acid or LPA). Third, the enzyme 1-acyl-sn-glycerol-3-phosphate acyltransferase converts LPA into phosphatidic acid (PA or 1,2-diacyl-sn-glycerol 3-phosphate) by esterifying an acyl-group to the sn-2 position of the glycerol backbone. PA is then transferred to the inner mitochondrial membrane to continue cardiolipin synthesis. Fourth, magnesium-dependent phosphatidate cytidylyltransferase catalyzes the conversion of PA into CDP-diacylglycerol. Fifth, CDP-diacylglycerol--glycerol-3-phosphate 3-phosphatidyltransferase synthesizes phosphatidylglycerophosphate (PGP). Sixth, phosphatidylglycerophosphatase and protein-tyrosine phosphatase dephosphorylates PGP to form phosphatidylglycerol (PG). Last, cardiolipin synthase catalyzes the synthesis of cardiolipin by transferring a phosphatidyl group from a second CDP-diacylglycerol to PG. It requires a divalent metal cation cofactor.

Reactions among these elements:
1. Dihydroxyacetone phosphate + NADH => Glycerol 3-phosphate + NAD; catalyst: Glycerol-3-phosphate dehydrogenase [NAD(+)], cytoplasmic (GPD1)
2. Oleoyl-CoA + Glycerol 3-phosphate => Coenzyme A + LysoPA(18:1(9Z)/0:0); catalyst: Glycerol-3-phosphate acyltransferase (GPAM), glycerol-3-phosphate acyltransferase
3. LysoPA(18:1(9Z)/0:0) + Linoleoyl-CoA => PA(18:1(9Z)/18:2(9Z,12Z)) + Coenzyme A; catalyst: 1-Acyl-sn-glycerol-3-phosphate acyltransferase epsilon (AGPAT5)
4. Cytidine triphosphate + PA(18:1(9Z)/18:2(9Z,12Z)) => Pyrophosphate + CDP-DG(18:1(9Z)/18:2(9Z,12Z)); catalyst: Phosphatidate cytidylyltransferase 2 (CDS2)
5. CDP-DG(18:1(9Z)/18:2(9Z,12Z)) + Glycerol 3-phosphate => PGP(18:1(9Z)/18:2(9Z,12Z)) + Cytidine monophosphate; catalyst: CDP-diacylglycerol--glycerol-3-phosphate 3-phosphatidyltransferase, mitochondrial (PGS1)

Proteins:
Glycerol-3-phosphate dehydrogenase [NAD(+)], cytoplasmic (GPD1, P21695); 1-Acyl-sn-glycerol-3-phosphate acyltransferase epsilon (AGPAT5, Q9NUQ2); Phosphatidate cytidylyltransferase 2 (CDS2, O95674); CDP-diacylglycerol--glycerol-3-phosphate 3-phosphatidyltransferase, mitochondrial (PGS1, Q32NB8); Phosphatidylglycerophosphatase and protein-tyrosine phosphatase 1 (PTPMT1, Q8WUK0); Cardiolipin synthase (CRLS1, Q9UJA2); Glycerol-3-phosphate acyltransferase

Genes in the diagram:
GPAM

Metabolites:
CDP-DG(18:1(9Z)/18:2(9Z,12Z)); Coenzyme A; Cytidine monophosphate; Cytidine triphosphate; Dihydroxyacetone phosphate; Glycerol 3-phosphate; Hydrogen Ion; Linoleoyl-CoA; LysoPA(18:1(9Z)/0:0); NAD; NADH; Oleoyl-CoA; PA(18:1(9Z)/18:2(9Z,12Z)); PG(16:0/16:0); PGP(18:1(9Z)/18:2(9Z,12Z)); Phosphate; Pyrophosphate; Water

References:
PMID 16678169, PMID 21173190, PMID 22409430, PMID 18238778, PMID 24549054, PMID 7772607, PMID 14702039, PMID 17974005